AGORA2 Staphylococcus aureus M1321: Glycolysis/gluconeogenesis
Organism: Staphylococcus aureus M1321
33 reactions and 33 genes.

1. 6-phospho-beta-glucosidase, EC 3.2.1.86
   H2O + Salicin 6-phosphate => 2-(Hydroxymethyl)phenol + D-Glucose 6-phosphate  (cytosol)
   Genes: U7S_RS08880

2. alpha-D-Glucose 6-phosphate ketol-isomerase, EC 5.3.1.9
   D-Glucose 6-phosphate <=> beta-D-glucose 6-phosphate  (cytosol)
   Genes: U7S_RS12190

3. beta-D-Glucose 6-phosphate ketol-isomerase, EC 5.3.1.9
   beta-D-glucose 6-phosphate <=> D-Fructose 6-phosphate  (cytosol)
   Genes: U7S_RS12190

4. Phosphofructokinase, EC 2.7.1.11
   ATP + D-Fructose 6-phosphate => ADP + D-Fructose 1,6-bisphosphate + H+  (cytosol)
   Genes: 1158487.3.1741_22.peg

5. Fructose-Bisphosphate Aldolase, EC 4.1.2.13
   D-Fructose 1,6-bisphosphate <=> Dihydroxyacetone phosphate + Glyceraldehyde 3-phosphate  (cytosol)
   Genes: 1158487.3.2140_5.peg or 1158487.3.2612_4.peg

6. Triose-Phosphate Isomerase, EC 5.3.1.1
   Dihydroxyacetone phosphate <=> Glyceraldehyde 3-phosphate  (cytosol)
   Genes: 1158487.3.697_45.peg

7. Glyceraldehyde-3-Phosphate Dehydrogenase, EC 1.2.1.12, 1.2.1.59
   Glyceraldehyde 3-phosphate + NAD+ + phosphate <=> 3-Phospho-D-glyceroyl phosphate + H+ + NADH  (cytosol)

8. Acylphosphatase, EC 3.6.1.7
   3-Phospho-D-glyceroyl phosphate + H2O => 3-Phospho-D-glycerate + H+ + phosphate  (cytosol)
   Genes: U7S_RS14665

9. Phosphoglycerate Kinase, EC 2.7.2.3
   3-Phospho-D-glycerate + ATP <=> 3-Phospho-D-glyceroyl phosphate + ADP  (cytosol)
   Genes: 1158487.3.696_30.peg

10. D-Glyceraldehyde-3-phosphate:NADP+ oxidoreductase(phosphorylating), EC 1.2.1.13, 1.2.1.59
   Glyceraldehyde 3-phosphate + NADP+ + phosphate <=> 3-Phospho-D-glyceroyl phosphate + H+ + NADPH  (cytosol)
   Genes: 1158487.3.1730_15.peg or 1158487.3.1961_12.peg

11. Phosphoglycerate Mutase, EC 5.4.2.1, 5.4.2.11, 5.4.2.12
   D-Glycerate 2-phosphate <=> 3-Phospho-D-glycerate  (cytosol)
   Genes: 1158487.3.2426_33.peg or 1158487.3.698_34.peg

12. Fructose-Bisphosphatase, EC 3.1.3.11
   D-Fructose 1,6-bisphosphate + H2O => D-Fructose 6-phosphate + phosphate  (cytosol)
   Genes: 1158487.3.2521_9.peg

13. Glucose-6-Phosphate Isomerase, EC 5.3.1.9
   D-Glucose 6-phosphate <=> D-Fructose 6-phosphate  (cytosol)
   Genes: 1158487.3.876_27.peg

14. Phosphoglucomutase, EC 5.4.2.2, 5.4.2.5, 5.4.2.8
   D-Glucose 1-phosphate <=> D-Glucose 6-phosphate  (cytosol)

15. Salicin 6 phosphate glucohydrolase, EC 3.2.1.86
   H2O + Salicin 6-phosphate => 2-(Hydroxymethyl)phenol + beta-D-glucose 6-phosphate  (cytosol)
   Genes: U7S_RS08880

16. Arbutin 6-phosphate glucohydrolase, EC 3.2.1.86
   Arbutin 6-phosphate + H2O => D-Glucose 6-phosphate + Hydroquinone  (cytosol)
   Genes: U7S_RS08880

17. Arbutin 6-phosphate glucohydrolase, EC 3.2.1.86
   Arbutin 6-phosphate + H2O => beta-D-glucose 6-phosphate + Hydroquinone  (cytosol)
   Genes: U7S_RS08880

18. alcohol dehydrogenase (ethanol), EC 1.1.1.1, 1.1.1.71
   Ethanol + NAD+ <=> Acetaldehyde + H+ + NADH  (cytosol)
   Genes: U7S_RS08295 or U7S_RS10465

19. Aldehyde Dehydrogenase (Acetaldehyde, NAD), EC 1.2.1.3, 1.2.1.5
   Acetaldehyde + H2O + NAD+ => Acetate + 2 H+ + NADH  (cytosol)
   Genes: U7S_RS04675 or U7S_RS17670

20. Acetyl Coenzyme A Synthetase, EC 6.2.1.1
   Acetate + ATP + CoA => Acetyl-CoA + AMP + Diphosphate  (cytosol)
   Genes: U7S_RS16590

21. pyruvate dehydrogenase (dihydrolipoamide) reversible, EC 2.3.1.12
   S-Acetyldihydrolipoamide + CoA <=> Acetyl-CoA + dihydrolipoamide  (cytosol)
   Genes: U7S_RS12835

22. pyruvate dehydrogenase (dihydrolipoamide dehydrogenase), EC 1.8.1.4
   dihydrolipoamide + NAD+ => H+ + lipoamide + NADH  (cytosol)
   Genes: U7S_RS15535 or U7S_RS12840 or U7S_RS10410

23. Thiamin diphosphate carboxylase
   Acetaldehyde + Thiamine diphosphate <=> Hydroxy ethyl Thiamin diphosphate  (cytosol)
   Genes: U7S_RS08490

24. aldehyde dehydrogenase D glyceraldehyde NAD
   D-Glyceraldehyde + H2O + NAD+ => D-glycerate + 2 H+ + NADH  (cytosol)
   Genes: U7S_RS17670 or U7S_RS04675

25. 6-phospho-beta-glucosidase, EC 3.2.1.86
   6-Phospho-beta-D-glucosyl-(1,4)-D-glucose + H2O => D-Glucose 6-phosphate + D-glucose  (cytosol)
   Genes: U7S_RS08880

26. aldose 1-epimerase (glucose), reversible, EC 5.1.3.3
   beta D-glucose <=> D-glucose  (cytosol)
   Genes: U7S_RS05730

27. Hexokinase (D-Glucose:ATP), EC 2.7.1.1, 2.7.1.2
   ATP + D-glucose => ADP + D-Glucose 6-phosphate + H+  (cytosol)
   Genes: U7S_RS15675

28. Enolase, EC 4.2.1.11
   D-Glycerate 2-phosphate <=> H2O + Phosphoenolpyruvate  (cytosol)
   Genes: 1158487.3.699_3.peg

29. Pyruvate Kinase, EC 2.7.1.40
   ADP + H+ + Phosphoenolpyruvate => ATP + Pyruvate  (cytosol)
   Genes: 1158487.3.1740_36.peg

30. L-Lactate Dehydrogenase, EC 1.1.1.27
   L-lactate + NAD+ <=> H+ + NADH + Pyruvate  (cytosol)
   Genes: U7S_RS07020 or U7S_RS08755

31. fructose-1-phosphate kinase, EC 2.7.1.56
   ATP + D-Fructose 1-phosphate => ADP + D-Fructose 1,6-bisphosphate + H+  (cytosol)
   Genes: U7S_RS05040 and U7S_RS10925

32. ATPD-glucose 6-phosphotransferase, EC 2.7.1.1
   ATP + beta D-glucose => ADP + beta-D-glucose 6-phosphate + H+  (cytosol)
   Genes: U7S_RS15675

33. Phosphofructokinase, EC 2.7.1.11
   ATP + D-Tagatose 6-phosphate => ADP + H+ + D-Tagatose 1,6-biphosphate  (cytosol)
   Genes: (U7S_RS10925 and U7S_RS05040) or U7S_RS16420